S91_minglc_871_04-11-2021 (andreas-wagner-uzh/community-assembly-2022): Ascorbate and aldarate metabolism
Organism: an organism or community that the file does not name
4 reactions.
The model file names no subsystems; reactions are grouped by the subsystem or pathway that their identifiers have in BiGG, VMH, KEGG or MetaCyc, so a group may be only a fragment of its pathway.

- NADP + L-Gulonolactone <-> NADPH + H+ + Glucurone in the cytosol. L-Gulono-1,4-lactone:NADP+ 1-oxidoreductase, no gene assigned.
- O2 + L-Gulonolactone -> H2O2 + L-xylo-Hexulonolactone in the cytosol. L-gulono-1,4-lactone:oxygen 3-oxidoreductase, no gene assigned.
- O2 + inost -> H2O + glcur in the cytosol. myo-Inositol:oxygen oxidoreductase, no gene assigned.
- 2-Dehydro-3-deoxy-L-pentonate <-> H2O + 2,5-Dioxopentanoate in the cytosol. 2-Dehydro-3-deoxy-L-arabinonate hydro-lyase, no gene assigned.